# Cardiolipin Biosynthesis CL(i-12:0/16:0/21:0/24:0) (SMP0235235)

Organism: Homo sapiens
Category: Metabolite Pathway / Metabolic

## Description
Cardiolipin (CL) is an important component of the inner mitochondrial membrane where it constitutes about 20% of the total lipid composition. It is essential for the optimal function of numerous enzymes that are involved in mitochondrial energy metabolism (Wikipedia). Cardiolipin biosynthesis occurs mainly in the mitochondria, but there also exists an alternative synthesis route for CDP-diacylglycerol that takes place in the endoplasmic reticulum. This second route may supplement this pathway. All membrane-localized enzymes are coloured dark green in the image. First, dihydroxyacetone phosphate (or glycerone phosphate) from glycolysis is used by the cytosolic enzyme glycerol-3-phosphate dehydrogenase [NAD(+)] to synthesize sn-glycerol 3-phosphate. Second, the mitochondrial outer membrane enzyme glycerol-3-phosphate acyltransferase esterifies an acyl-group to the sn-1 position of sn-glycerol 3-phosphate to form 1-acyl-sn-glycerol 3-phosphate (lysophosphatidic acid or LPA). Third, the enzyme 1-acyl-sn-glycerol-3-phosphate acyltransferase converts LPA into phosphatidic acid (PA or 1,2-diacyl-sn-glycerol 3-phosphate) by esterifying an acyl-group to the sn-2 position of the glycerol backbone. PA is then transferred to the inner mitochondrial membrane to continue cardiolipin synthesis. Fourth, magnesium-dependent phosphatidate cytidylyltransferase catalyzes the conversion of PA into CDP-diacylglycerol. Fifth, CDP-diacylglycerol--glycerol-3-phosphate 3-phosphatidyltransferase synthesizes phosphatidylglycerophosphate (PGP). Sixth, phosphatidylglycerophosphatase and protein-tyrosine phosphatase dephosphorylates PGP to form phosphatidylglycerol (PG). Last, cardiolipin synthase catalyzes the synthesis of cardiolipin by transferring a phosphatidyl group from a second CDP-diacylglycerol to PG. It requires a divalent metal cation cofactor.

## Reactions among these elements
1. Dihydroxyacetone phosphate + NADH => Glycerol 3-phosphate + NAD; catalysed by Glycerol-3-phosphate dehydrogenase [NAD(+)], cytoplasmic (GPD1)
2. Isododecanoyl-CoA + Glycerol 3-phosphate => Coenzyme A + LysoPA(i-12:0/0:0); catalysed by Glycerol-3-phosphate acyltransferase (GPAM)

## Proteins
Glycerol-3-phosphate dehydrogenase [NAD(+)], cytoplasmic (GPD1, P21695); 1-Acyl-sn-glycerol-3-phosphate acyltransferase epsilon (AGPAT5, Q9NUQ2); Phosphatidate cytidylyltransferase 2 (CDS2, O95674); CDP-diacylglycerol--glycerol-3-phosphate 3-phosphatidyltransferase, mitochondrial (PGS1, Q32NB8); Phosphatidylglycerophosphatase and protein-tyrosine phosphatase 1 (PTPMT1, Q8WUK0); Cardiolipin synthase (CRLS1, Q9UJA2); Glycerol-3-phosphate acyltransferase

## Genes in the diagram
GPAM

## Metabolites
Coenzyme A; Cytidine monophosphate; Cytidine triphosphate; Dihydroxyacetone phosphate; Glycerol 3-phosphate; Hydrogen Ion; Isododecanoyl-CoA; LysoPA(i-12:0/0:0); NAD; NADH; PG(16:0/16:0); Phosphate; Pyrophosphate; Water

## References
PMID 16678169, PMID 21173190, PMID 22409430, PMID 18238778, PMID 16460752, PMID 24549054, PMID 7772607, PMID 14702039, PMID 17974005